Thiamin biosynthesis in Streptococcus pneumoniae R6
Subsystem of Streptococcus_pneumoniae_R6_SEED_model (yw595/SEED), a genome-scale metabolic model of Streptococcus pneumoniae R6. It holds 6 reactions and 9 genes.

reaction | equation | compartment | EC | gene rule | PMID
Thiamin hydrolase | H2O + Thiamin <-> H+ + Toxopyrimidine + 4-Methyl-5--2-hydroxyethyl-thiazole | cytosol | 3.5.99.2 | (peg.628) or (peg.634) | -
ATP:4-amino-5-hydroxymethyl-2-methylpyrimidine 5-phosphotransferase | ATP + Toxopyrimidine <-> ADP + 4-Amino-5-phosphomethyl-2-methylpyrimidine | cytosol | 2.7.1.49 | (peg.1449) or (peg.638) | -
ATP:4-amino-2-methyl-5-phosphomethylpyrimidine phosphotransferase | ATP + 4-Amino-5-phosphomethyl-2-methylpyrimidine <-> ADP + 4-Amino-2-methyl-5-diphosphomethylpyrimidine | cytosol | 2.7.4.7 | (peg.1449) or (peg.638) | -
2-Methyl-4-amino-5-hydroxymethylpyrimidine-diphosphate:4-methyl-5- | H+ + 4-Methyl-5--2-phosphoethyl-thiazole + 4-Amino-2-methyl-5-diphosphomethylpyrimidine <-> PPi + Thiamine phosphate | cytosol | 2.5.1.3 | (peg.630) or (peg.637) | -
ATP:4-methyl-5-(2-hydroxyethyl)-thiazole 2-phosphotransferase | ATP + 4-Methyl-5--2-hydroxyethyl-thiazole <-> ADP + 4-Methyl-5--2-phosphoethyl-thiazole | cytosol | 2.7.1.50 | (peg.2180) or (peg.636) | -
ATP:thiamin pyrophosphotransferase | ATP + Thiamin <-> AMP + TPP | cytosol | 2.7.6.2 | peg.1794 | -